Model Exported from COBRA Toolbox (duartetorreserick/Genome-scale_metabolic_reconstruction): gluconeogenesis I
Organism: an organism or community that the file does not name
3 reactions and 9 genes.
The model file names no subsystems; reactions are grouped by the subsystem or pathway that their identifiers have in BiGG, VMH, KEGG or MetaCyc, so a group may be only a fragment of its pathway.

1. (S)-Malate:NADP+ oxidoreductase(oxaloacetate-decarboxylating), EC 1.1.1.40
   NADP+ + (S)-malate -> pyruvate + NADPH + CO2  (cytosol)
   Genes: G_PHVUL.002G309600 or G_PHVUL.007G140600 or G_PHVUL.004G170800 or G_PHVUL.005G166400 or G_PHVUL.009G111500 or G_PHVUL.010G145500

2. ATP:pyruvate,water phosphotransferase, EC 2.7.9.2
   H2O + ATP + pyruvate <-> 2 H+ + phosphate + AMP + phosphoenolpyruvate  (cytosol)

3. ATP:oxaloacetate carboxy-lyase (transphosphorylating), EC 4.1.1.49
   ATP + oxaloacetate -> ADP + CO2 + phosphoenolpyruvate  (cytosol)
   Genes: G_PHVUL.003G285900 or G_PHVUL.L001678 or G_PHVUL.002G139200

Genes: G_PHVUL.002G309600, G_PHVUL.007G140600, G_PHVUL.004G170800, G_PHVUL.005G166400, G_PHVUL.009G111500, G_PHVUL.010G145500, G_PHVUL.003G285900, G_PHVUL.L001678, G_PHVUL.002G139200